# Ribosome - Shewanella sp. H8
KEGG pathway sheh03010
Organism: Shewanella sp. H8 (Prokaryotes > Bacteria > other Gammaproteobacteria > Shewanella)
Derived from the reference map by orthology, which does not show that the pathway is active here.
Class: Genetic Information Processing > Translation

Genes:
  ABIS04_00185: 16S ribosomal RNA [K01977]
  ABIS04_00650: 16S ribosomal RNA [K01977]
  ABIS04_00745: 16S ribosomal RNA [K01977]
  ABIS04_07535: 16S ribosomal RNA [K01977]
  ABIS04_14840: 16S ribosomal RNA [K01977]
  ABIS04_15365: 16S ribosomal RNA [K01977]
  ABIS04_18220: 16S ribosomal RNA [K01977]
  ABIS04_19460: 16S ribosomal RNA [K01977]
  ABIS04_00190: 23S ribosomal RNA [K01980]
  ABIS04_00665: 23S ribosomal RNA [K01980]
  ABIS04_00750: 23S ribosomal RNA [K01980]
  ABIS04_07550: 23S ribosomal RNA [K01980]
  ABIS04_14835: 23S ribosomal RNA [K01980]
  ABIS04_15360: 23S ribosomal RNA [K01980]
  ABIS04_18205: 23S ribosomal RNA [K01980]
  ABIS04_19455: 23S ribosomal RNA [K01980]
  rrf (ABIS04_00195): (GenBank) 5S ribosomal RNA [K01985]
  rrf (ABIS04_00670): (GenBank) 5S ribosomal RNA [K01985]
  rrf (ABIS04_00680): (GenBank) 5S ribosomal RNA [K01985]
  rrf (ABIS04_00755): (GenBank) 5S ribosomal RNA [K01985]
  rrf (ABIS04_07555): (GenBank) 5S ribosomal RNA [K01985]
  rrf (ABIS04_14830): (GenBank) 5S ribosomal RNA [K01985]
  rrf (ABIS04_15355): (GenBank) 5S ribosomal RNA [K01985]
  rrf (ABIS04_18200): (GenBank) 5S ribosomal RNA [K01985]
  rrf (ABIS04_19450): (GenBank) 5S ribosomal RNA [K01985]
  rpsA (ABIS04_08955): (GenBank) 30S ribosomal protein S1 [K02945]
  rpsB (ABIS04_12725): (GenBank) 30S ribosomal protein S2 [K02967]
  rpsC (ABIS04_18570): (GenBank) 30S ribosomal protein S3 [K02982]
  rpsD (ABIS04_18480): (GenBank) 30S ribosomal protein S4 [K02986]
  rpsE (ABIS04_18515): (GenBank) 30S ribosomal protein S5 [K02988]
  rpsF (ABIS04_16475): (GenBank) 30S ribosomal protein S6 [K02990]
  rpsG (ABIS04_18620): (GenBank) 30S ribosomal protein S7 [K02992]
  rpsH (ABIS04_18530): (GenBank) 30S ribosomal protein S8 [K02994]
  rpsI (ABIS04_16515): (GenBank) 30S ribosomal protein S9 [K02996]
  rpsJ (ABIS04_18605): (GenBank) 30S ribosomal protein S10 [K02946]
  rpsK (ABIS04_18485): (GenBank) 30S ribosomal protein S11 [K02948]
  rpsL (ABIS04_18625): (GenBank) 30S ribosomal protein S12 [K02950]
  rpsM (ABIS04_18490): (GenBank) 30S ribosomal protein S13 [K02952]
  rpsN (ABIS04_18535): (GenBank) 30S ribosomal protein S14 [K02954]
  rpsO (ABIS04_14215): (GenBank) 30S ribosomal protein S15 [K02956]
  rpsP (ABIS04_04895): (GenBank) 30S ribosomal protein S16 [K02959]
  rpsQ (ABIS04_18555): (GenBank) 30S ribosomal protein S17 [K02961]
  rpsR (ABIS04_16465): (GenBank) 30S ribosomal protein S18 [K02963]
  rpsS (ABIS04_18580): (GenBank) 30S ribosomal protein S19 [K02965]
  rpsT (ABIS04_05030): (GenBank) 30S ribosomal protein S20 [K02968]
  rpsU (ABIS04_04540): (GenBank) 30S ribosomal protein S21 [K02970]
  rplA (ABIS04_18650): (GenBank) 50S ribosomal protein L1 [K02863]
  rplB (ABIS04_18585): (GenBank) 50S ribosomal protein L2 [K02886]
  rplC (ABIS04_18600): (GenBank) 50S ribosomal protein L3 [K02906]
  rplD (ABIS04_18595): (GenBank) 50S ribosomal protein L4 [K02926]
  rplE (ABIS04_18540): (GenBank) 50S ribosomal protein L5 [K02931]
  rplF (ABIS04_18525): (GenBank) 50S ribosomal protein L6 [K02933]
  rplI (ABIS04_16460): (GenBank) 50S ribosomal protein L9 [K02939]
  rplJ (ABIS04_18645): (GenBank) 50S ribosomal protein L10 [K02864]
  rplK (ABIS04_18655): (GenBank) 50S ribosomal protein L11 [K02867]
  rplL (ABIS04_18640): (GenBank) 50S ribosomal protein L7/L12 [K02935]
  rplM (ABIS04_16520): (GenBank) 50S ribosomal protein L13 [K02871]
  rplN (ABIS04_18550): (GenBank) 50S ribosomal protein L14 [K02874]
  rplO (ABIS04_18505): (GenBank) 50S ribosomal protein L15 [K02876]
  rplP (ABIS04_18565): (GenBank) 50S ribosomal protein L16 [K02878]
  rplQ (ABIS04_18470): (GenBank) 50S ribosomal protein L17 [K02879]
  rplR (ABIS04_18520): (GenBank) 50S ribosomal protein L18 [K02881]
  rplS (ABIS04_04910): (GenBank) 50S ribosomal protein L19 [K02884]
  rplT (ABIS04_09445): (GenBank) 50S ribosomal protein L20 [K02887]
  rplU (ABIS04_04095): (GenBank) 50S ribosomal protein L21 [K02888]
  rplV (ABIS04_18575): (GenBank) 50S ribosomal protein L22 [K02890]
  rplW (ABIS04_18590): (GenBank) 50S ribosomal protein L23 [K02892]
  rplX (ABIS04_18545): (GenBank) 50S ribosomal protein L24 [K02895]
  rplY (ABIS04_11805): (GenBank) 50S ribosomal protein L25 [K02897]
  rpmA (ABIS04_04100): (GenBank) 50S ribosomal protein L27 [K02899]
  rpmB (ABIS04_00490): (GenBank) 50S ribosomal protein L28 [K02902]
  rpmC (ABIS04_18560): (GenBank) 50S ribosomal protein L29 [K02904]
  rpmD (ABIS04_18510): (GenBank) 50S ribosomal protein L30 [K02907]
  rpmE (ABIS04_18050): (GenBank) 50S ribosomal protein L31 [K02909]
  rpmF (ABIS04_11525): (GenBank) 50S ribosomal protein L32 [K02911]
  rpmG (ABIS04_00495): (GenBank) 50S ribosomal protein L33 [K02913]
  rpmH (ABIS04_19625): (GenBank) 50S ribosomal protein L34 [K02914]
  rpmI (ABIS04_09440): (GenBank) 50S ribosomal protein L35 [K02916]
  rpmJ (ABIS04_18495): (GenBank) 50S ribosomal protein L36 [K02919]
